De Novo Triacylglycerol Biosynthesis TG(16:0/22:5(7Z,10Z,13Z,16Z,19Z)/14:1(9Z)) (SMP0018200, PW019075)

Organism: Homo sapiens
Category: Metabolite Pathway / Metabolic

Description
A triglyceride (TG, triacylglycerol, TAG, or triacylglyceride) is an ester derived from glycerol and three fatty acids. Triglycerides are the main constituents of body fat in humans and other animals, as well as vegetable fat. They are also present in the blood to enable the bidirectional transference of adipose fat and blood glucose from the liver, and are a major component of human skin oils. (Wikipedia) De novo biosynthesis of triglycerides is also known as the phosphatidic acid pathway, and it is mainly associated with the liver and adipose tissue. All membrane-localized enzymes are coloured dark green in the image. First, dihydroxyacetone phosphate (or glycerone phosphate) from glycolysis is used by the cytosolic enzyme glycerol-3-phosphate dehydrogenase [NAD(+)] to synthesize sn-glycerol 3-phosphate. Second, the mitochondrial outer membrane enzyme glycerol-3-phosphate acyltransferase esterifies an acyl-group to the sn-1 position of sn-glycerol 3-phosphate to form 1-acyl-sn-glycerol 3-phosphate (lysophosphatidic acid or LPA). The next three steps are localized to the endoplasmic reticulum membrane. The enzyme 1-acyl-sn-glycerol-3-phosphate acyltransferase converts LPA into phosphatidic acid (1,2-diacyl-sn-glycerol 3-phosphate) by esterifying an acyl-group to the sn-2 position of the glycerol backbone. Next, magnesium-dependent phosphatidate phosphatase catalyzes the conversion of phosphatidic acid into diacylglycerol. Last, the enzyme diacylglycerol O-acyltransferase synthesizes triacylglycerol from diacylglycerol and a fatty acyl-CoA.

Reactions
1. NADH + Dihydroxyacetone phosphate + Hydrogen Ion => NAD + Glycerol 3-phosphate; catalyst: Glycerol-3-phosphate dehydrogenase [NAD(+)], cytoplasmic (GPD1)
2. Palmityl-CoA + Glycerol 3-phosphate => Coenzyme A + LPA(16:0/0:0); catalyst: Glycerol-3-phosphate acyltransferase 1, mitochondrial (GPAM)
3. Clupanodonoyl-CoA + LPA(16:0/0:0) => Coenzyme A + PA(16:0/22:5(7Z,10Z,13Z,16Z,19Z)); catalyst: 1-acyl-sn-glycerol-3-phosphate acyltransferase alpha (AGPAT1)
4. PA(16:0/22:5(7Z,10Z,13Z,16Z,19Z)) + Water => DG(16:0/22:5(7Z,10Z,13Z,16Z,19Z)/0:0) + Phosphate; catalyst: Phosphatidate phosphatase LPIN1 (LPIN1)
5. DG(16:0/22:5(7Z,10Z,13Z,16Z,19Z)/0:0) + Myristoleoyl-CoA => Coenzyme A + TG(16:0/22:5(7Z,10Z,13Z,16Z,19Z)/14:1(9Z)); catalyst: Diacylglycerol O-acyltransferase 1 (DGAT1)

Linked pathways
Glycolysis via Dihydroxyacetone phosphate

Proteins
Glycerol-3-phosphate acyltransferase 1, mitochondrial (GPAM, Q9HCL2); Glycerol-3-phosphate dehydrogenase [NAD(+)], cytoplasmic (GPD1, P21695); 1-acyl-sn-glycerol-3-phosphate acyltransferase alpha (AGPAT1, Q99943); Diacylglycerol O-acyltransferase 1 (DGAT1, O75907); Phosphatidate phosphatase LPIN1 (LPIN1, Q14693)

Metabolites
Clupanodonoyl-CoA; Coenzyme A; DG(16:0/22:5(7Z,10Z,13Z,16Z,19Z)/0:0); Dihydroxyacetone phosphate; Glycerol 3-phosphate; Hydrogen Ion; LPA(16:0/0:0); Myristoleoyl-CoA; NAD; NADH; PA(16:0/22:5(7Z,10Z,13Z,16Z,19Z)); Palmityl-CoA; Phosphate; TG(16:0/22:5(7Z,10Z,13Z,16Z,19Z)/14:1(9Z)); Water

References
PMID 18238778, PMID 21873652, PMID 16214399, PMID 8944226, PMID 24549054, PMID 7772607, PMID 14702039, PMID 17974005